Reactions with no subsystem in Bifidobacterium scardovii (metagenomic species pangenome msp_0469c) (part 2 of 2)
Subsystem of Gut microbiome atlas model msp_0469c, a genome-scale metabolic model of Bifidobacterium scardovii (metagenomic species pangenome msp_0469c). It holds 366 reactions.

185. NADH:ubiquinone oxidoreductase, EC 1.6.5.3
   NADH + H+ + Q → NAD + QH2  (cytosol)

186. N -Carbamoyl-D-amino acid amidohydrolase, EC 3.5.1.77
   H2O + H+ + N-Carbamoyl-D-amino acid ⇌ CO2 + NH3 + D-Amino acid  (cytosol)

187. Acyl-CoA:beta-D-galactoside 6-acetyltransferase, EC 2.3.1.18
   Acetyl-CoA + beta-D-Galactoside → CoA + 6-Acetyl-beta-D-galactoside  (cytosol)

188. rxn06285, EC 2.1.1.72
   S-Adenosyl-L-methionine + DNA adenine → S-Adenosyl-homocysteine + H+ + DNA 6-methylaminopurine  (cytosol)

189. alpha-L-fucoside fucohydrolase, EC 3.2.1.51
   H2O + alpha-L-Fucoside → Alcohol + L-Fucose  (cytosol)

190. S-Adenosyl-L-methionine:unsaturated-phospholipid methyltransferase, EC 2.1.1.79
   S-Adenosyl-L-methionine + Phospholipid olefinic fatty acid → S-Adenosyl-homocysteine + H+ + Phospholipid cyclopropane fatty acid  (cytosol)

191. ATP:[L-glutamate:ammonia ligase (ADP-forming)] adenylyltransferase, EC 2.7.7.42
   ATP + [L-Glutamate:ammonia ligase (ADP-forming)] → PPi + Adenylyl-[L-glutamate:ammonia ligase (ADP-forming)]  (cytosol)

192. rxn06394, EC 3.2.1.18
   H2O + GM3 → Neu5Ac + LacCer  (cytosol)

193. tRNA-guanine:queuine tRNA-ribosyltransferase, EC 2.4.2.29
   Base Q + tRNA guanine → H+ + Guanine + tRNA queuine  (cytosol)

194. Monoamide of a dicarboxylic acid amidohydrolase, EC 3.5.1.3
   H2O + Monoamide of a dicarboxylic acid → NH3 + Dicarboxylate  (cytosol)

195. (S)-2-haloacid halidohydrolase, EC 3.8.1.2, 3.8.1.10
   H2O + (S)-2-Haloacid ⇌ 2 H+ + Halide + (R)-2-Hydroxyacid  (cytosol)

196. (5-Glutamyl)-peptide:amino-acid 5-glutamyltransferase, EC 2.3.2.2
   H+ + Amino acid + (5-L-Glutamyl)-peptide ⇌ Peptide + 5-L-Glutamyl amino acid  (cytosol)

197. (5-Glutamyl)-peptide:amino-acid 5-glutamyltransferase, EC 2.3.2.2
   H+ + Se-Methylselenocysteine + (5-L-Glutamyl)-peptide ⇌ 5-L-Glutamyl-Se-methylselenocysteine + Peptide  (cytosol)

198. biotin-carboxyl-carrier-protein:carbon-dioxide ligase (ADP-forming), EC 6.3.4.14
   ATP + H2CO3 + Holo-[carboxylase] ⇌ ADP + Phosphate + H+ + Carboxybiotin-carboxyl-carrier protein  (cytosol)

199. Digalactosyl-diacylglycerol galactohydrolase, EC 3.2.1.22
   H2O + DGDG → Galactose + MGDG  (cytosol)

200. rxn06760, EC 3.2.1.18
   H2O + GD1a → Neu5Ac + GM1  (cytosol)

201. D-Galactosyl-N-acetyl-D-galactosaminyl-(N-acetylneuraminyl)-D-, EC 3.2.1.23
   H2O + GM1 → Galactose + GM2  (cytosol)

202. rxn06752, EC 3.2.1.18
   H2O + GM2 → Neu5Ac + GA2  (cytosol)

203. Formate acetyltransferase-glycine, EC 1.97.1.4
   S-Adenosyl-L-methionine + Dihydroflavodoxin + [Formate C-acetyltransferase]-glycine ⇌ L-Methionine + 5'-Deoxyadenosine + Flavodoxin semiquinone + [Formate C-acetyltransferase]-glycin-2-yl radical  (cytosol)

204. L-methionine:thioredoxin-disulfide S-oxidoreductase, EC 1.8.4.11, 1.8.4.13
   H2O + L-Methionine + trdox ⇌ trdrd + L-Methionine (S)-S-oxide  (cytosol)

205. cysteine synthase (Thiosulfate), EC 4.2.99.8, 2.5.1.47, 2.5.1.49
   H2S2O3 + O-Acetyl-L-serine + trdrd → Acetate + Sulfite + L-Cysteine + trdox  (cytosol)

206. peptide-L-methionine:thioredoxin-disulfide S-oxidoreductase, EC 1.8.4.11
   H2O + trdox + Peptide-L-methionine ⇌ trdrd + Peptide-L-methionine (S)-S-oxide  (cytosol)

207. 2'-Deoxyribonucleoside diphosphate:oxidized-thioredoxin, EC 1.17.4.1
   trdrd + Ribonucleoside diphosphate → H2O + 2'-Deoxyribonucleoside diphosphate + trdox  (cytosol)

208. peptide-methionine:thioredoxin-disulfide S-oxidoreductase, EC 1.8.4.12
   H2O + trdox + Peptide-L-methionine ⇌ trdrd + Peptide-L-methionine (R)-S-oxide  (cytosol)

209. 2'-Deoxyribonucleoside triphosphate:oxydized-thioredoxin, EC 1.17.4.2
   Ribonucleoside triphosphate + trdrd → H2O + 2'-Deoxyribonucleoside triphosphate + trdox  (cytosol)

210. Cyanoglycoside glucohydrolase, EC 3.2.1.21
   H2O + Cyanoglycoside → D-Glucose + Cyanohydrin  (cytosol)

211. rxn06889, EC 1.1.1.1
   cis-3-Chloro-2-propene-1-ol → 2 H+ + cis-3-Chloroallyl aldehyde  (cytosol)

212. Formyl-L-methionyl peptide amidohydrolase, EC 3.5.1.88
   H2O + Formyl-L-methionyl peptide ⇌ Formate + H+ + Methionyl peptide  (cytosol)

213. rubredoxin:superoxide oxidoreductase, EC 1.15.1.2
   2 H+ + O2- + Reduced rubredoxin ⇌ H2O2 + Oxidized rubredoxin  (cytosol)

214. rxn07056, EC 3.5.1.1, 3.5.1.2, 3.5.1.3, 3.5.1.4, 3.5.1.5, 3.5.1.6, 3.5.1.12, 3.5.1.19, 3.5.1.20, 3.5.1.29, 3.5.1.30, 3.5.1.35, 3.5.1.38, 3.5.1.42, 3.5.1.43, 3.5.1.44
   H2O + Amide → NH3 + Carboxylic acid  (cytosol)

215. NADH:quinone oxidoreductase, EC 1.6.5.2
   NADH + H+ + Chinone → NAD + Quinol  (cytosol)

216. 3-oxoacyl-[acyl-carrier-protein] reductase (n-C12:1), EC 1.1.1.100
   NADPH + H+ + 3-oxo-cis-dodec-5-enoyl-[acyl-carrier protein] → NADP + (R)-3-hydroxy-cis-dodec-5-enoyl-[acyl-carrier protein]  (cytosol)

217. 3-oxoacyl-[acyl-carrier-protein] reductase (n-C14:1), EC 1.1.1.100
   NADPH + H+ + 3-oxo-cis-myristol-7-eoyl-[acyl-carrier protein] → NADP + (R)-3-hydroxy-cis-myristol-7-eoyl-[acyl-carrier protein]  (cytosol)

218. 3-oxoacyl-[acyl-carrier-protein] reductase (n-C16:1), EC 1.1.1.100
   NADPH + H+ + 3-oxo-cis-palm-9-eoyl-[acyl-carrier protein] → NADP + (R)-3-hydroxy-cis-palm-9-eoyl-[acyl-carrier protein]  (cytosol)

219. 3-oxoacyl-[acyl-carrier-protein] reductase (n-C18:0), EC 1.1.1.100
   NADPH + H+ + 3-Oxooctadecanoyl-[acyl-carrier protein] → NADP + R-3-Hydroxyoctadecanoyl-acyl-carrierprotein-  (cytosol)

220. 3-oxoacyl-[acyl-carrier-protein] reductase (n-C18:1), EC 1.1.1.100
   NADPH + H+ + 3-oxo-cis-vacc-11-enoyl-[acyl-carrier protein] → NADP + (R)-3-hydroxy-cis-vacc-11-enoyl-[acyl-carrier protein]  (cytosol)

221. 3-oxoacyl-[acyl-carrier-protein] reductase (n-C4:0), EC 1.1.1.100
   NADPH + H+ + Acetoacetyl-ACP → NADP + (R)-3-Hydroxyacyl-[acyl-carrier protein]  (cytosol)

222. 1-tetradecanoyl-sn-glycerol 3-phosphate O-acyltransferase (n-C12:0), EC 2.3.1.51
   Dodecanoyl-ACP + 1-dodecanoyl-sn-glycerol 3-phosphate → ACP + 1,2-didodecanoyl-sn-glycerol 3-phosphate  (cytosol)

223. 1-tetradecanoyl-sn-glycerol 3-phosphate O-acyltransferase (n-C14:0), EC 2.3.1.51
   Myristoyl-ACP + 1-tetradecanoyl-sn-glycerol 3-phosphate → ACP + 1,2-ditetradecanoyl-sn-glycerol 3-phosphate  (cytosol)

224. 1-hexadecanoyl-sn-glycerol 3-phosphate O-acyltransferase (n-C16:0), EC 2.3.1.51
   Palmitoyl-ACP + 1-hexadecanoyl-sn-glycerol 3-phosphate → ACP + 1,2-dihexadecanoyl-sn-glycerol 3-phosphate  (cytosol)

225. 1-hexadec-7-enoyl-sn-glycerol 3-phosphate O-acyltransferase (n-C16:1), EC 2.3.1.51
   Hexadecenoyl-ACP + 1-hexadec-9-enoyl-sn-glycerol 3-phosphate → ACP + 1,2-dihexadec-9-enoyl-sn-glycerol 3-phosphate  (cytosol)

226. 1-octadecanoyl-sn-glycerol 3-phosphate O-acyltransferase (n-C18:0), EC 2.3.1.51
   Octadecanoyl-ACP + 1-octadecanoyl-sn-glycerol 3-phosphate → ACP + 1,2-dioctadecanoyl-sn-glycerol 3-phosphate  (cytosol)

227. 4-amino-2-methyl-5-phosphomethylpyrimidine synthetase
   H2O + NAD + AIR → NADH + 2 Formate + 4 H+ + 4-Amino-5-phosphomethyl-2-methylpyrimidine  (cytosol)

228. aminopeptidase (pro-gly), EC 3.4.11.2
   H2O + L-Prolinylglycine ⇌ Glycine + L-Proline  (cytosol)

229. cyclopropane fatty acid synthase (Phosphatidylethanolamine, n-C16:0), EC 2.1.1.79
   2 S-Adenosyl-L-methionine + phosphatidylethanolamine dihexadec-9enoyl → 2 S-Adenosyl-homocysteine + 3 H+ + cyclopropane phosphatidylethanolamine dihexadec-9,10-cyclo-anoyl  (cytosol)

230. cyclopropane fatty acid synthase (Phosphatidylglycerol, n-C16:0), EC 2.1.1.79
   2 S-Adenosyl-L-methionine + Phosphatidylglycerol dihexadec-9-enoyl → 2 S-Adenosyl-homocysteine + 2 H+ + cyclopropane phosphatidylglycerol dihexadec-9,10-cyclo-anoyl  (cytosol)

231. cyclopropane fatty acid synthase (Phosphatidylethanolamine, n-C18:0), EC 2.1.1.79
   2 S-Adenosyl-L-methionine + phosphatidylethanolamine dioctadec-11-enoyl → 2 S-Adenosyl-homocysteine + 3 H+ + cyclopropane phosphatidylethanolamine dioctadec-11,12-cyclo-anoyl  (cytosol)

232. cyclopropane fatty acid synthase (Phosphatidylglycerol, n-C18:0), EC 2.1.1.79
   2 S-Adenosyl-L-methionine + Phosphatidylglycerol dioctadec-11-enoyl → 2 S-Adenosyl-homocysteine + 2 H+ + cyclopropane phosphatidylglycerol dioctadec-11,12-cyclo-anoyl  (cytosol)

233. diacylglycerol kinase (n-C12:0), EC 2.7.1.107
   ATP + 1,2-Diacyl-sn-glycerol didodecanoyl → ADP + 1,2-didodecanoyl-sn-glycerol 3-phosphate  (cytosol)

234. diacylglycerol kinase (n-C14:0), EC 2.7.1.107
   ATP + 1,2-Diacyl-sn-glycerol ditetradecanoyl → ADP + 1,2-ditetradecanoyl-sn-glycerol 3-phosphate  (cytosol)

235. diacylglycerol kinase (n-C14:1), EC 2.7.1.107
   ATP + 1,2-Diacyl-sn-glycerol ditetradec-7-enoyl → ADP + 1,2-ditetradec-7-enoyl-sn-glycerol 3-phosphate  (cytosol)

236. diacylglycerol kinase (n-C16:0), EC 2.7.1.107
   ATP + 1,2-Diacyl-sn-glycerol dihexadecanoyl → ADP + 1,2-dihexadecanoyl-sn-glycerol 3-phosphate  (cytosol)

237. diacylglycerol kinase (n-C16:1), EC 2.7.1.107
   ATP + 1,2-Diacyl-sn-glycerol dihexadec-9-enoyl → ADP + 1,2-dihexadec-9-enoyl-sn-glycerol 3-phosphate  (cytosol)

238. diacylglycerol kinase (n-C18:0), EC 2.7.1.107
   ATP + 1,2-Diacyl-sn-glycerol dioctadecanoyl → ADP + 1,2-dioctadecanoyl-sn-glycerol 3-phosphate  (cytosol)

239. diacylglycerol kinase (n-C18:1), EC 2.7.1.107
   ATP + 1,2-Diacyl-sn-glycerol dioctadec-11-enoyl → ADP + 1,2-dioctadec-11-enoyl-sn-glycerol 3-phosphate  (cytosol)

240. fatty-acid-CoA ligase (decanoate transport via vectoral Co-A coupling), EC 6.2.1.3
   ATP + CoA + H+ + Decanoate → PPi + AMP + Decanoyl-CoA  (cytosol)

241. fatty-acid-CoA ligase (hexanoate transport via vectoral Co-A coupling), EC 6.2.1.3
   ATP + CoA + H+ + Hexanoate → PPi + AMP + Hexanoyl-CoA  (cytosol)

242. fatty-acid-CoA ligase (octanoate transport via vectoral Co-A coupling), EC 6.2.1.3
   ATP + CoA + H+ + octanoate → PPi + AMP + Octanoyl-CoA  (cytosol)

243. Glycerophosphodiester phosphodiesterase (Glycerophosphoserine), EC 3.1.4.46
   H2O + Glycerophosphoserine → L-Serine + Glycerol-3-phosphate  (cytosol)

244. Lysophospholipase L1 (2-acylglycerophosphotidate, n-C12:0) (periplasm), EC 3.1.1.5
   H2O + 1-dodecanoyl-sn-glycerol 3-phosphate → H+ + Glycerol-3-phosphate + ddca  (cytosol)

245. fatty-acid-CoA ligase (dodecanoate transport via vectoral Co-A coupling), EC 6.2.1.3
   ATP + CoA + H+ + ddca → PPi + AMP + Lauroyl-CoA  (cytosol)

246. Lysophospholipase L1 (2-acylglycerophosphotidate, n-C14:0) (periplasm), EC 3.1.1.5
   H2O + 1-tetradecanoyl-sn-glycerol 3-phosphate → H+ + Glycerol-3-phosphate + Myristic acid  (cytosol)

247. Lysophospholipase L1 (2-acylglycerophosphotidate, n-C14:1) (periplasm), EC 3.1.1.5
   H2O + 1-tetradec-7-enoyl-sn-glycerol 3-phosphate → H+ + Glycerol-3-phosphate + tetradecenoate  (cytosol)

248. fatty-acid-CoA ligase (tetradecenoate transport via vectoral Co-A coupling), EC 6.2.1.3
   ATP + CoA + H+ + tetradecenoate → PPi + AMP + Tetradecenoyl-CoA  (cytosol)

249. Lysophospholipase L1 (2-acylglycerophosphotidate, n-C16:0) (periplasm), EC 3.1.1.5
   H2O + 1-hexadecanoyl-sn-glycerol 3-phosphate → H+ + Glycerol-3-phosphate + Palmitate  (cytosol)

250. Lysophospholipase L1 (2-acylglycerophosphotidate, n-C16:1) (periplasm), EC 3.1.1.5
   H2O + 1-hexadec-9-enoyl-sn-glycerol 3-phosphate → H+ + Glycerol-3-phosphate + hexadecenoate  (cytosol)

251. fatty-acid-CoA ligase (hexadecenoate transport via vectoral Co-A coupling), EC 6.2.1.3
   ATP + CoA + H+ + hexadecenoate → PPi + AMP + Hexadecenoyl-CoA  (cytosol)

252. Lysophospholipase L1 (2-acylglycerophosphotidate, n-C18:0) (periplasm), EC 3.1.1.5
   H2O + 1-octadecanoyl-sn-glycerol 3-phosphate → H+ + Glycerol-3-phosphate + ocdca  (cytosol)

253. fatty-acid-CoA ligase (octadecanoate transport via vectoral Co-A coupling), EC 6.2.1.3
   ATP + CoA + H+ + ocdca → PPi + AMP + strcoa  (cytosol)

254. stearoyl-1-acylglycerol-3-phosphate O-acyltransferase, EC 2.3.1.51
   strcoa + 1-octadecanoyl-sn-glycerol 3-phosphate → CoA + 1,2-dioctadecanoyl-sn-glycerol 3-phosphate  (cytosol)

255. Lysophospholipase L1 (2-acylglycerophosphotidate, n-C18:1) (periplasm), EC 3.1.1.5
   H2O + 1-octadec-11-enoyl-sn-glycerol 3-phosphate → H+ + Glycerol-3-phosphate + octadecenoate  (cytosol)

256. fatty-acid-CoA ligase (octadecenoate transport via vectoral Co-A coupling), EC 6.2.1.3
   ATP + CoA + H+ + octadecenoate → PPi + AMP + Octadecenoyl-CoA  (cytosol)

257. Lysophospholipase L1 (2-acylglycerophosphoethanolamine, n-C12:0) (periplasm), EC 3.1.1.5
   H2O + 1-Acyl-sn-glycero-3-phosphoethanolamine dodecanoyl → H+ + Glycerophosphoethanolamine + ddca  (cytosol)

258. Lysophospholipase L1 (2-acylglycerophosphoethanolamine, n-C14:0) (periplasm), EC 3.1.1.5
   H2O + 1-Acyl-sn-glycero-3-phosphoethanolamine tetradecanoyl → H+ + Glycerophosphoethanolamine + Myristic acid  (cytosol)

259. Lysophospholipase L1 (2-acylglycerophosphoethanolamine, n-C14:1) (periplasm), EC 3.1.1.5
   H2O + 1-Acyl-sn-glycero-3-phosphoethanolamine tetradec-7-enoyl → H+ + Glycerophosphoethanolamine + tetradecenoate  (cytosol)

260. Lysophospholipase L1 (2-acylglycerophosphoethanolamine, n-C16:0) (periplasm), EC 3.1.1.5
   H2O + 1-Acyl-sn-glycero-3-phosphoethanolamine hexadecanoyl → H+ + Palmitate + Glycerophosphoethanolamine  (cytosol)

261. Lysophospholipase L1 (2-acylglycerophosphoethanolamine, n-C16:1) (periplasm), EC 3.1.1.5
   H2O + 1-Acyl-sn-glycero-3-phosphoethanolamine hexadec-9-enoyl → H+ + Glycerophosphoethanolamine + hexadecenoate  (cytosol)

262. Lysophospholipase L1 (2-acylglycerophosphoethanolamine, n-C18:0) (periplasm), EC 3.1.1.5
   H2O + H+ + L-2-Lysophosphatidylethanolamine → Glycerophosphoethanolamine + ocdca  (cytosol)

263. Lysophospholipase L1 (2-acylglycerophosphoethanolamine, n-C18:1) (periplasm), EC 3.1.1.5
   H2O + L-2-Lysophosphatidylethanolamine → H+ + Glycerophosphoethanolamine + octadecenoate  (cytosol)

264. Lysophospholipase L1 (2-acylglycerophosphoglycerol, n-C12:0) (periplasm), EC 3.1.1.5
   H2O + 1-Acyl-sn-glycero-3-phosphoglycerol dodecanoyl → H+ + ddca + Glycerophosphoglycerol  (cytosol)

265. Glycerophosphodiester phosphodiesterase (Glycerophosphoglycerol), EC 3.1.4.46
   H2O + Glycerophosphoglycerol → Glycerol-3-phosphate + Glycerol  (cytosol)

266. Lysophospholipase L1 (2-acylglycerophosphoglycerol, n-C14:0) (periplasm), EC 3.1.1.5
   H2O + 1-Acyl-sn-glycero-3-phosphoglycerol tetradecanoyl → H+ + Glycerophosphoglycerol + Myristic acid  (cytosol)

267. Lysophospholipase L1 (2-acylglycerophosphoglycerol, n-C14:1) (periplasm), EC 3.1.1.5
   H2O + 1-Acyl-sn-glycero-3-phosphoglycerol tetradec-7-enoyl → H+ + Glycerophosphoglycerol + tetradecenoate  (cytosol)

268. Lysophospholipase L1 (2-acylglycerophosphoglycerol, n-C16:0) (periplasm), EC 3.1.1.5
   H2O + 1-Acyl-sn-glycero-3-phosphoglycerol hexadecanoyl → H+ + Palmitate + Glycerophosphoglycerol  (cytosol)

269. Lysophospholipase L1 (2-acylglycerophosphoglycerol, n-C16:1) (periplasm), EC 3.1.1.5
   H2O + 1-Acyl-sn-glycero-3-phosphoglycerol hexadec-9-enoyl → H+ + Glycerophosphoglycerol + hexadecenoate  (cytosol)

270. Lysophospholipase L1 (2-acylglycerophosphoglycerol, n-C18:0) (periplasm), EC 3.1.1.5
   H2O + 1-Acyl-sn-glycero-3-phosphoglycerol octadecanoyl → H+ + ocdca + Glycerophosphoglycerol  (cytosol)

271. Lysophospholipase L1 (2-acylglycerophosphoglycerol, n-C18:1) (periplasm), EC 3.1.1.5
   H2O + 1-Acyl-sn-glycero-3-phosphoglycerol octadec-11-enoyl → H+ + Glycerophosphoglycerol + octadecenoate  (cytosol)

272. Lysophospholipase L2 (2-acylglycerophosphotidate, n-C12:0), EC 3.1.1.5
   H2O + 2-dodecanoyl-sn-glycerol 3-phosphate → H+ + Glycerol-3-phosphate + ddca  (cytosol)

273. Lysophospholipase L2 (2-acylglycerophosphotidate, n-C14:0), EC 3.1.1.5
   H2O + 2-tetradecanoyl-sn-glycerol 3-phosphate → H+ + Glycerol-3-phosphate + Myristic acid  (cytosol)

274. Lysophospholipase L2 (2-acylglycerophosphotidate, n-C14:1), EC 3.1.1.5
   H2O + 2-tetradec-7-enoyl-sn-glycerol 3-phosphate → H+ + Glycerol-3-phosphate + tetradecenoate  (cytosol)

275. Lysophospholipase L2 (2-acylglycerophosphotidate, n-C16:0), EC 3.1.1.5
   H2O + 2-hexadecanoyl-sn-glycerol 3-phosphate → H+ + Glycerol-3-phosphate + Palmitate  (cytosol)

276. Lysophospholipase L2 (2-acylglycerophosphotidate, n-C16:1), EC 3.1.1.5
   H2O + 2-hexadec-9-enoyl-sn-glycerol 3-phosphate → H+ + Glycerol-3-phosphate + hexadecenoate  (cytosol)

277. Lysophospholipase L2 (2-acylglycerophosphotidate, n-C18:0), EC 3.1.1.5
   H2O + 2-octadecanoyl-sn-glycerol 3-phosphate → H+ + Glycerol-3-phosphate + ocdca  (cytosol)

278. Lysophospholipase L2 (2-acylglycerophosphotidate, n-C18:1), EC 3.1.1.5
   H2O + 2-octadec-11-enoyl-sn-glycerol 3-phosphate → H+ + Glycerol-3-phosphate + octadecenoate  (cytosol)

279. Lysophospholipase L2 (2-acylglycerophosphoethanolamine, n-C12:0), EC 3.1.1.5
   H2O + 2-Acyl-sn-glycero-3-phosphoethanolamine dodecanoyl → H+ + Glycerophosphoethanolamine + ddca  (cytosol)

280. Lysophospholipase L2 (2-acylglycerophosphoethanolamine, n-C14:0), EC 3.1.1.5
   H2O + 2-Acyl-sn-glycero-3-phosphoethanolamine tetradecanoyl → H+ + Glycerophosphoethanolamine + Myristic acid  (cytosol)

281. Lysophospholipase L2 (2-acylglycerophosphoethanolamine, n-C14:1), EC 3.1.1.5
   H2O + 2-Acyl-sn-glycero-3-phosphoethanolamine tetradec-7-enoyl → H+ + Glycerophosphoethanolamine + tetradecenoate  (cytosol)

282. Lysophospholipase L2 (2-acylglycerophosphoethanolamine, n-C16:0), EC 3.1.1.5
   H2O + 2-Acyl-sn-glycero-3-phosphoethanolamine (n-C16:0) → H+ + Palmitate + Glycerophosphoethanolamine  (cytosol)

283. Lysophospholipase L2 (2-acylglycerophosphoethanolamine, n-C16:1), EC 3.1.1.5
   H2O + 2-Acyl-sn-glycero-3-phosphoethanolamine hexadec-9-enoyl → H+ + Glycerophosphoethanolamine + hexadecenoate  (cytosol)

284. Lysophospholipase L2 (2-acylglycerophosphoethanolamine, n-C18:0), EC 3.1.1.5
   H2O + 2-Acyl-sn-glycero-3-phosphoethanolamine (n-C18:0) → H+ + Glycerophosphoethanolamine + ocdca  (cytosol)

285. Lysophospholipase L2 (2-acylglycerophosphoethanolamine, n-C18:1), EC 3.1.1.5
   H2O + 2-Acyl-sn-glycero-3-phosphoethanolamine octadec-11-enoyl → H+ + Glycerophosphoethanolamine + octadecenoate  (cytosol)

286. Lysophospholipase L2 (2-acylglycerophosphoglycerol, n-C12:0), EC 3.1.1.5
   H2O + 2-Acyl-sn-glycero-3-phosphoglycerol dodecanoyl → H+ + ddca + Glycerophosphoglycerol  (cytosol)

287. Lysophospholipase L2 (2-acylglycerophosphoglycerol, n-C14:0), EC 3.1.1.5
   H2O + 2-Acyl-sn-glycero-3-phosphoglycerol tetradecanoyl → H+ + Glycerophosphoglycerol + Myristic acid  (cytosol)

288. Lysophospholipase L2 (2-acylglycerophosphoglycerol, n-C14:1), EC 3.1.1.5
   H2O + 2-Acyl-sn-glycero-3-phosphoglycerol tetradec-7-enoyl → H+ + Glycerophosphoglycerol + tetradecenoate  (cytosol)

289. Lysophospholipase L2 (2-acylglycerophosphoglycerol, n-C16:0), EC 3.1.1.5
   H2O + 2-Acyl-sn-glycero-3-phosphoglycerol hexadecanoyl → H+ + Palmitate + Glycerophosphoglycerol  (cytosol)

290. Lysophospholipase L2 (2-acylglycerophosphoglycerol, n-C16:1), EC 3.1.1.5
   H2O + 2-Acyl-sn-glycero-3-phosphoglycerol hexadec-9-enoyl → H+ + Glycerophosphoglycerol + hexadecenoate  (cytosol)

291. Lysophospholipase L2 (2-acylglycerophosphoglycerol, n-C18:0), EC 3.1.1.5
   H2O + 2-Acyl-sn-glycero-3-phosphoglycerol octadecanoyl → H+ + ocdca + Glycerophosphoglycerol  (cytosol)

292. Lysophospholipase L2 (2-acylglycerophosphoglycerol, n-C18:1), EC 3.1.1.5
   H2O + 2-Acyl-sn-glycero-3-phosphoglycerol octadec-11-enoyl → H+ + Glycerophosphoglycerol + octadecenoate  (cytosol)

293. Lysyl-tRNA synthetase, EC 6.1.1.6
   ATP + L-Lysine + H+ + tRNA(Lys) → PPi + AMP + L-Lysine-tRNA (Lys)  (cytosol)

294. murein L,D-carboxypeptidase (murein5px4p) (periplasm), EC 3.4.17.13
   H2O + two disacharide linked murein units, pentapeptide crosslinked tetrapeptide (A2pm->D-ala) (middle of chain) ⇌ Ala-Ala + two disacharide linked murein units, tripeptide crosslinked tetrapeptide (A2pm->D-ala) (middle of chain)  (cytosol)

295. murein L,D-carboxypeptidase (murein5p5p) (periplasm), EC 3.4.17.13
   H2O + two linked disacharide pentapeptide murein units (uncrosslinked, middle of chain) ⇌ Ala-Ala + two linked disacharide pentapeptide and tripeptide murein units (uncrosslinked, middle of chain)  (cytosol)

296. 5'-nucleotidase (dIMP), EC 3.1.3.5
   H2O + dIMP → Phosphate + H+ + Deoxyinosine  (cytosol)

297. Nucleoside triphosphate tripolyhydrolase, EC 3.1.5.1
   H2O + GTP → H+ + Guanosine + Triphosphate  (cytosol)

298. polyphosphate kinase, EC 2.7.4.1
   ATP + Phosphate + H+ ⇌ ADP + PPi  (cytosol)

299. 1,4-alpha-glucan branching enzyme, EC 2.4.1.18
   Amylose ⇌ Glycogen  (cytosol)

300. cpd00155 phosphorylase, EC 2.4.1.1
   Phosphate + H+ + Glycogen ⇌ Glucose-1-phosphate + glycogen(n-1)  (cytosol)

301. glycogen phosphorylase, EC 2.4.1.1
   Phosphate + H+ + branching glycogen ⇌ Glucose-1-phosphate + glycogen(n-1)branch  (cytosol)

302. 1,4-alpha-glucan branching enzyme (glycogen -> bglycogen), EC 2.4.1.18
   Glycogen ⇌ branching glycogen  (cytosol)

303. glutamate-5-semialdehyde dehydrogenase, EC 1.2.1.41
   NADH + L-Glutamyl 5-phosphate ⇌ NAD + Phosphate + L-Glutamate5-semialdehyde  (cytosol)

304. fatty-acid--CoA ligase (n-C26:0), peroxisomal, EC 6.2.1.3
   ATP + CoA + H+ + hexacosanoate → PPi + AMP + Hexacosanoyl-CoA  (cytosol)

305. fatty-acid--CoA ligase (n-C24:0), peroxisomal, EC 6.2.1.3
   ATP + CoA + H+ + tetracosanoate → PPi + AMP + Lignoceroyl-CoA  (cytosol)

306. fatty-acid--CoA ligase (octadecynoate), EC 6.2.1.3
   ATP + CoA + H+ + octadecynoate → PPi + AMP + Octadecynoyl-CoA  (cytosol)

307. ATP adenylyltransferase, EC 2.7.7.53
   GDP + GTP ⇌ Phosphate + H+ + GppppG  (cytosol)

308. ATP adenylyltransferase, EC 2.7.7.53
   Phosphate + H+ + P1-(5'-adenosyl),P4-(5'-guanosyl) tetraphosphate → ADP + GTP  (cytosol)

309. dihydroxy-acid dehydratase (2,3-dihydroxy-3-methylpentanoate), EC 4.2.1.9
   2,3-Dihydroxy-3-methylvalerate → H2O + (R)-2-Oxo-3-methylpentanoate  (cytosol)

310. Spermidine acetyltransferase (spermine), EC 2.3.1.57
   2 Acetyl-CoA + Spermine → 2 CoA + 2 H+ + N1,N12-Diacetylspermine  (cytosol)

311. alpha-amylase, EC 3.2.1.1
   Starch ⇌ Dextrin  (cytosol)

312. alpha-N-arabinofuranosidase, EC 3.2.1.55
   2 H2O + Arabinan ⇌ 3 L-Arabinose  (cytosol)

313. xylan 1,4-beta-xylosidase, EC 3.2.1.37
   H2O + 1,4-beta-D-Xylan ⇌ Xylose  (cytosol)

314. fatty-acid--CoA ligase (Iso-C16:1), EC 6.2.1.3
   ATP + CoA + Fatty acid (Iso-C16:1) → PPi + AMP + Iso-C16:1 CoA  (cytosol)

315. fatty-acid--CoA ligase (anteiso-C17:1), EC 6.2.1.3
   ATP + CoA + Fatty acid (Anteiso-C17:1) → PPi + AMP + Anteiso-C17:1 CoA  (cytosol)

316. fatty-acid--CoA ligase (Iso-C17:1), EC 6.2.1.3
   ATP + CoA + Fatty acid (Iso-C17:1) → PPi + AMP + Iso-C17:1 CoA  (cytosol)

317. NAD kinase (GTP), EC 2.7.1.23
   NAD + GTP → NADP + GDP  (cytosol)

318. NAD kinase (dGTP), EC 2.7.1.23
   NAD + dGTP → NADP + dGDP  (cytosol)

319. NAD kinase (dTTP), EC 2.7.1.23
   NAD + TTP → NADP + dTDP  (cytosol)

320. CDP-glycerol:poly(glycerophosphate) glycerophosphotransferase, EC 2.7.8.12
   45 CDPglycerol + N-Acetyl-beta-D-mannosaminyl-1,4-N-acetyl-D- glucosaminyldiphosphoundecaprenol → 45 CMP + Prenol-45n teichoic acid  (cytosol)

321. palmitoyl-1-acylglycerol-3-phosphate O-acyltransferase, EC 2.3.1.51
   Palmitoyl-CoA + 1-hexadecanoyl-sn-glycerol 3-phosphate → CoA + 1,2-dihexadecanoyl-sn-glycerol 3-phosphate  (cytosol)

322. isoheptadecanoyl-Diacylglycerol kinase, EC 2.7.1.107
   ATP + 1,2-Diisoheptadecanoyl-sn-glycerol → ADP + 1,2-diisoheptadecanoyl-sn-glycerol 3-phosphate  (cytosol)

323. anteisoheptadecanoyl-Diacylglycerol kinase, EC 2.7.1.107
   ATP + 1,2-Dianteisoheptadecanoyl-sn-glycerol → ADP + 1,2-dianteisoheptadecanoyl-sn-glycerol 3-phosphate  (cytosol)

324. isotetradecanoyl-Diacylglycerol kinase, EC 2.7.1.107
   ATP + 1,2-Diisotetradecanoyl-sn-glycerol → ADP + 1,2-diisotetradecanoyl-sn-glycerol 3-phosphate  (cytosol)

325. isopentadecanoyl-Diacylglycerol kinase, EC 2.7.1.107
   ATP + 1,2-Diisopentadecanoyl-sn-glycerol → ADP + 1,2-diisopentadecanoyl-sn-glycerol 3-phosphate  (cytosol)

326. anteisopentadecanoyl-Diacylglycerol kinase, EC 2.7.1.107
   ATP + 1,2-Dianteisopentadecanoyl-sn-glycerol → ADP + 1,2-dianteisopentadecanoyl-sn-glycerol 3-phosphate  (cytosol)

327. isohexadecanoyl-Diacylglycerol kinase, EC 2.7.1.107
   ATP + 1,2-Diisohexadecanoyl-sn-glycerol → ADP + 1,2-diisohexadecanoyl-sn-glycerol 3-phosphate  (cytosol)

328. palmitoyl-lipoteichoic acid synthesis (n=24), linked, unsubstituted, EC 2.7.8.12
   24 CDPglycerol + Diglucosyl-1,2 dipalmitoylglycerol → 24 CMP + Palmitoyllipoteichoic acid (n=24), linked, unsubstituted  (cytosol)

329. myristoyl-lipoteichoic acid synthesis (n=24), linked, unsubstituted, EC 2.7.8.12
   24 CDPglycerol + Diglucosyl-1,2 dimyristoylglycerol → 24 CMP + Myristoyllipoteichoic acid (n=24), linked, unsubstituted  (cytosol)

330. stearoyl-lipoteichoic acid synthesis (n=24), linked, unsubstituted, EC 2.7.8.12
   24 CDPglycerol + Diglucosyl-1,2 distearoylglycerol → 24 CMP + Stearoyllipoteichoic acid (n=24), linked, unsubstituted  (cytosol)

331. isoheptadecanoyl-lipoteichoic acid synthesis (n=24), linked, unsubstituted, EC 2.7.8.12
   24 CDPglycerol + Diglucosyl-1,2 diisoheptadecanoylglycerol → 24 CMP + Isoheptadecanoyllipoteichoic acid (n=24), linked, unsubstituted  (cytosol)

332. anteisoheptadecanoyl-lipoteichoic acid synthesis (n=24), linked, unsubstituted, EC 2.7.8.12
   24 CDPglycerol + Diglucosyl-1,2 dianteisoheptadecanoylglycerol → 24 CMP + Anteisoheptadecanoyllipoteichoic acid (n=24), linked, unsubstituted  (cytosol)

333. isotetradecanoyl-lipoteichoic acid synthesis (n=24), linked, unsubstituted, EC 2.7.8.12
   24 CDPglycerol + Diglucosyl-1,2 diisotetradecanoylglycerol → 24 CMP + Isotetradecanoyllipoteichoic acid (n=24), linked, unsubstituted  (cytosol)

334. isopentadecanoyl-lipoteichoic acid synthesis (n=24), linked, unsubstituted, EC 2.7.8.12
   24 CDPglycerol + Diglucosyl-1,2 diisopentadecanoylglycerol → 24 CMP + Isopentadecanoyllipoteichoic acid (n=24), linked, unsubstituted  (cytosol)

335. anteisopentadecanoyl-lipoteichoic acid synthesis (n=24), linked, unsubstituted, EC 2.7.8.12
   24 CDPglycerol + Diglucosyl-1,2 dianteisopentadecanoylglycerol → 24 CMP + Anteisopentadecanoyllipoteichoic acid (n=24), linked, unsubstituted  (cytosol)

336. isohexadecanoyl-lipoteichoic acid synthesis (n=24), linked, unsubstituted, EC 2.7.8.12
   24 CDPglycerol + Diglucosyl-1,2 diisohexadecanoylglycerol → 24 CMP + Isohexadecanoyllipoteichoic acid (n=24), linked, unsubstituted  (cytosol)

337. fatty-acid--CoA ligase (Iso-C14:0), EC 6.2.1.3
   ATP + CoA + H+ + fa1 → PPi + AMP + Iso-C14:0 CoA  (cytosol)

338. fatty-acid--CoA ligase (anteiso-C15:0), EC 6.2.1.3
   ATP + CoA + H+ + fa4 → PPi + AMP + Anteiso-C15:0 CoA  (cytosol)

339. fatty-acid--CoA ligase (Iso-C15:0), EC 6.2.1.3
   ATP + CoA + H+ + fa3 → PPi + AMP + Iso-C15:0 CoA  (cytosol)

340. fatty-acid--CoA ligase (Iso-C16:0), EC 6.2.1.3
   ATP + CoA + H+ + fa6 → PPi + AMP + Iso-C16:0 CoA  (cytosol)

341. fatty-acid--CoA ligase (anteiso-C17:0), EC 6.2.1.3
   ATP + CoA + H+ + fa12 → PPi + AMP + Anteiso-C17:0 CoA  (cytosol)

342. fatty-acid--CoA ligase (Iso-C17:0), EC 6.2.1.3
   ATP + CoA + H+ + fa11 → PPi + AMP + Iso-C17:0 CoA  (cytosol)

343. TMDSf, EC 2.1.1.45
   5-10-Methylenetetrahydrofolate + dUMP + FMNH2 ⇌ FMN + Tetrahydrofolate + dTMP  (cytosol)

344. 5,6,7,8-Tetrahydrofolate:NAD+ oxidoreductase, EC 1.5.1.3
   NAD + Tetrahydrofolate → NADH + 3 H+ + Folate  (cytosol)

345. 5,6,7,8-Tetrahydrofolate:NADP+ oxidoreductase, EC 1.5.1.3
   NADP + Tetrahydrofolate → NADPH + 3 H+ + Folate  (cytosol)

346. S-Adenosyl-L-methionine:tRNA (guanine-N1-)-methyltransferase, EC 2.1.1.31
   S-Adenosyl-L-methionine + tRNA guanine → S-Adenosyl-homocysteine + H+ + tRNA containing N1-methylguanine  (cytosol)

347. S-Adenosyl-L-methionine:tRNA (guanine-N7-)-methyltransferase, EC 2.1.1.33
   S-Adenosyl-L-methionine + tRNA guanine → S-Adenosyl-homocysteine + tRNA containing N7-methylguanine  (cytosol)

348. 4-(phosphonooxy)threonine:NAD oxidoreductase, EC 1.1.1.262
   NAD + 4-(Phosphonooxy)-threonine ⇌ NADH + CO2 + 3-Amino-2-oxopropyl phosphate  (cytosol)

349. rxn11732, EC 1.1.1.95
   NADH + 2-Oxoglutarate + H+ → NAD + 2-Hydroxyglutarate  (cytosol)

350. ferrochelatase
   Fe2+ + Protoporphyrin ⇌ Heme + 2 H+  (cytosol)

351. Gly-Cys aminopeptidase, EC 3.4.11.2
   H2O + Gly-Cys → Glycine + L-Cysteine  (cytosol)

352. Gly-Leu aminopeptidase, EC 3.4.11.2
   H2O + Gly-Leu → Glycine + L-Leucine  (cytosol)

353. Gly-Phe aminopeptidase, EC 3.4.11.2
   H2O + Gly-Phe → Glycine + L-Phenylalanine  (cytosol)

354. Gly-Try aminopeptidase, EC 3.4.11.2
   H2O + Gly-Tyr → Glycine + L-Tyrosine  (cytosol)

355. 3-Hydroxybutyryl-CoA-hydratase
   H2O + Crotonyl-CoA ⇌ 3-Hydroxybutyryl-CoA  (cytosol)

356. 3-Hydroxybutyryl-CoA-reductase
   NAD + 3-Hydroxybutyryl-CoA ⇌ NADH + H+ + Acetoacetyl-CoA  (cytosol)

357. ferredoxin-NADP reductase, EC 1.18.1.2
   NADP + H+ + ferrodoxin (reduced form 4:2) ⇌ NADPH + ferrodoxin (oxidized form 4:2)  (cytosol)

358. Spermidine dehydrogenase
   4-Aminobutanal + 1,3-Propanediamine + FADH2 → H2O + FAD + Spermidine  (cytosol)

359. Spermidine acetyltransferase (N8), EC 2.3.1.57
   Acetyl-CoA + Spermidine → CoA + H+ + N8-Acetylspermidine  (cytosol)

360. Peptidoglycan subunit synthesis
   2 Undecaprenyl-diphospho-N-acetylmuramoyl--N-acetylglucosamine-L-ala-D-glu-meso-2-6-diaminopimeloyl-D-ala-D-ala → 2 H+ + 2 Bactoprenyl diphosphate + two linked disacharide pentapeptide murein units (uncrosslinked, middle of chain)  (cytosol)

361. [enzyme]-S-sulfanylcysteine:tRNA-uridine sulfurtransferase(ATP-hydrolysing), EC 2.8.1.4
   ATP + tRNA uridine + C15812 ⇌ PPi + AMP + C15811 + tRNA containing s2U  (cytosol)

362. acetyl-CoA:phosphinothricin N-acetyltransferase, EC 2.3.1.183
   Acetyl-CoA + Phosphinothricin ⇌ CoA + N-Acetylphinothricin  (cytosol)

363. Ferredoxin:NADP+ oxidoreductase, EC 1.18.1.2
   NADP + H+ + Reducedferredoxin ⇌ NADPH + Oxidizedferredoxin  (cytosol)

364. Ferredoxin:NAD oxidoreductase, EC 1.18.1.3
   NADH + Oxidizedferredoxin → NAD + H+ + Reducedferredoxin  (cytosol)

365. ATP:[protein]-L-tyrosine O-phosphotransferase (receptor-type), EC 2.7.10.1, 2.7.10.2, 2.7.12.1, 2.7.12.2
   ATP + Protein tyrosine → ADP + Protein tyrosine phosphate  (cytosol)

366. Protein-tyrosine-phosphate phosphohydrolase, EC 3.1.3.48
   H2O + Protein tyrosine phosphate → Phosphate + H+ + Protein tyrosine  (cytosol)